Pantothenate and CoA biosynthesis in Clostridium botulinum (strain H04402 065 / Type A5)
Subsystem of Path2Models BMID000000142836, a genome-scale metabolic model of Clostridium botulinum (strain H04402 065 / Type A5). It holds 18 reactions and 14 genes.
The model assigns no subsystems; reactions are grouped by the KEGG pathway of their KEGG reaction, so a group may be only a fragment of its pathway. Arrows are two-way because the pipeline did not curate directions.

reaction | equation | compartment | EC | gene rule | PMID
MNXR1580_i: 5,6-Dihydrouracil amidohydrolase | H2O + 5,6-dihydrouracil <-> H(+) + N-carbamoyl-beta-alaninate | intracellular | 3.5.2.2 | H04402_02975 | -
MNXR1535_i: 2,3-Dihydroxy-3-methylbutanoate hydro-lyase | 2,3-dihydroxy-3-methylbutanoate <-> H2O + 3-methyl-2-oxobutanoate | intracellular | 4.2.1.9 | H04402_00282 | -
MNXR32586_i: L-Valine:2-oxoglutarate aminotransferase | 3-methyl-2-oxobutanoate + L-glutamate <-> L-valine zwitterion + 2-oxoglutarate | intracellular | 2.6.1.42, 2.6.1.6 | H04402_02836 | -
MNXR3626_i: 5,10-Methylenetetrahydrofolate:3-methyl-2-oxobutanoate hydroxymethyltransferase | (6R)-5,10-methylenetetrahydrofolate + H2O + 3-methyl-2-oxobutanoate <-> (6S)-5,6,7,8-tetrahydrofolate + 2-dehydropantoate | intracellular | 2.1.2.11 | H04402_00442 | -
MNXR1788_i: (R)-Pantoate:NADP+ 2-oxidoreductase | H(+) + NADPH + 2-dehydropantoate <-> NADP(+) + (R)-pantoate | intracellular | 1.1.1.169 | H04402_01239 | -
MNXR4088_i: (R)-Pantoate:beta-alanine ligase (AMP-forming) | H(+) + diphosphate(3-) + AMP + (R)-pantothenate <-> beta-alanine zwitterion + ATP + (R)-pantoate | intracellular | 6.3.2.1 | H04402_00441 | -
MNXR855_i: L-aspartate 1-carboxy-lyase (beta-alanine-forming) | H(+) + L-aspartate(1-) <-> CO(2) + beta-alanine zwitterion | intracellular | 4.1.1.11, 4.1.1.15 | H04402_01930 or H04402_00440 | -
MNXR6078_i: Pantothenate amidohydrolase | H2O + (R)-pantothenate <-> beta-alanine zwitterion + (R)-pantoate | intracellular | 3.5.1.22 | H04402_00441 | -
MNXR4382_i: N-[(R)-4'-Phosphopantothenoyl]-L-cysteine carboxy-lyase | H(+) + N-[(R)-4-phosphonatopantothenoyl]-L-cysteinate <-> CO(2) + D-pantetheine 4'-phosphate | intracellular | 4.1.1.36 | H04402_02540 | -
MNXR5843_i: ATP:pantothenate 4'-phosphotransferase | H(+) + D-pantetheine 4'-phosphate + ADP <-> pantetheine + ATP | intracellular | 2.7.1.33, 2.7.1.34 | H04402_03625 | -
MNXR4514_i: ATP:pantetheine-4'-phosphate adenylyltransferase | H(+) + ATP + D-pantetheine 4'-phosphate <-> diphosphate(3-) + 3'-dephospho-CoA(2-) | intracellular | 2.7.7.3 | H04402_02521 | -
MNXR1772_i: ATP:dephospho-CoA 3'-phosphotransferase | H(+) + CoA + ADP <-> ATP + 3'-dephospho-CoA(2-) | intracellular | 2.7.1.24 | H04402_03108 | -
MNXR1773_i: Dephospho-CoA nucleotidohydrolase | H2O + 3'-dephospho-CoA(2-) <-> 2 H(+) + AMP + D-pantetheine 4'-phosphate | intracellular | 3.6.1.9 | H04402_02521 | -
MNXR4401_i: (R)-4'-Phosphopantothenate:L-cysteine ligase | H(+) + diphosphate(3-) + AMP + N-[(R)-4-phosphonatopantothenoyl]-L-cysteinate <-> ATP + (R)-4'-phosphopantothenate + L-cysteine zwitterion | intracellular | 6.3.2.5 | H04402_02540 | -
MNXR4400_i: (R)-4'-Phosphopantothenate:L-cysteine ligase | (R)-4'-phosphopantothenate + L-cysteine zwitterion + CTP(3-) <-> H(+) + diphosphate(3-) + CMP + N-[(R)-4-phosphonatopantothenoyl]-L-cysteinate | intracellular | 6.3.2.5 | H04402_02540 | -
MNXR15661_i: ATP:pantothenate 4'-phosphotransferase | H(+) + N-[(R)-4-phosphonatopantothenoyl]-L-cysteinate + ADP <-> ATP + N-[(R)-pantothenoyl]-L-cysteinate | intracellular | 2.7.1.33 | H04402_03625 | -
MNXR4362_i: ATP:pantothenate 4'-phosphotransferase | H(+) + (R)-4'-phosphopantothenate + ADP <-> ATP + (R)-pantothenate | intracellular | 2.7.1.33 | H04402_03625 | -
MNXR35618_i: CoA:apo-[acyl-carrier-protein] pantetheinephosphotransferase | CoA + apo-[acyl-carrier protein] <-> adenosine 3',5'-bisphosphate + holo-[acyl-carrier protein] | intracellular | 2.7.8.-, 2.7.8.7 | H04402_03500 or H04402_00300 | -

Genes: H04402_02975, H04402_02836, H04402_00282, H04402_00441, H04402_01930, H04402_00440, H04402_03108, H04402_03500, H04402_00300, H04402_03625, H04402_02540, H04402_01239, H04402_00442, H04402_02521